A KEGG organism pathway
Organism: Klebsiella variicola DSM 15968 (Prokaryotes > Bacteria > Enterobacteria > Klebsiella)
The steps and any description are KEGG's general ones. This genome's genes are matched to them by orthology.

## Reaction sequence 1
Step 1: Benzoate => (1R,6S)-1,6-Dihydroxycyclohexa-2,4-diene-1-carboxylate. Benzoate + NADH + H+ + Oxygen <=> (1R,6S)-1,6-Dihydroxycyclohexa-2,4-diene-1-carboxylate + NAD+ (R05621, EC 1.14.12.10). Catalysed by benzoate/toluate 1,2-dioxygenase subunit alpha: SP68_02905; benzoate/toluate 1,2-dioxygenase subunit beta: SP68_02900; benzoate/toluate 1,2-dioxygenase reductase component: SP68_02895.
Step 2: (1R,6S)-1,6-Dihydroxycyclohexa-2,4-diene-1-carboxylate => Catechol. (1R,6S)-1,6-Dihydroxycyclohexa-2,4-diene-1-carboxylate + NAD+ <=> Catechol + NADH + CO2 + H+ (R00813, EC 1.3.1.25). Catalysed by dihydroxycyclohexadiene carboxylate dehydrogenase: benD (SP68_02890).
Step 3: New starting compound: Toluate => cis-1,2-Dihydroxy-4-methylcyclohexa-3,5-diene-1-carboxylate. Toluate + Oxygen + NADH + H+ <=> cis-1,2-Dihydroxy-4-methylcyclohexa-3,5-diene-1-carboxylate + NAD+ (R05290, EC 1.14.12.-). Catalysed by benzoate/toluate 1,2-dioxygenase subunit alpha: SP68_02905; benzoate/toluate 1,2-dioxygenase subunit beta: SP68_02900; benzoate/toluate 1,2-dioxygenase reductase component: SP68_02895.
Step 4: cis-1,2-Dihydroxy-4-methylcyclohexa-3,5-diene-1-carboxylate => 4-Methylcatechol. cis-1,2-Dihydroxy-4-methylcyclohexa-3,5-diene-1-carboxylate + NAD+ <=> 4-Methylcatechol + CO2 + NADH + H+ (R05292, EC 1.3.1.67). Catalysed by dihydroxycyclohexadiene carboxylate dehydrogenase: benD.
Step 5: New starting compound: o-Toluate => 1,2-Dihydroxy-6-methylcyclohexa-3,5-dienecarboxylate. o-Toluate + Oxygen + NADH + H+ <=> 1,2-Dihydroxy-6-methylcyclohexa-3,5-dienecarboxylate + NAD+ (R05428, EC 1.14.12.-). Catalysed by benzoate/toluate 1,2-dioxygenase subunit alpha: SP68_02905; benzoate/toluate 1,2-dioxygenase subunit beta: SP68_02900; benzoate/toluate 1,2-dioxygenase reductase component: SP68_02895.
Step 6: 1,2-Dihydroxy-6-methylcyclohexa-3,5-dienecarboxylate => 2,3-Dihydroxytoluene. 1,2-Dihydroxy-6-methylcyclohexa-3,5-dienecarboxylate + NAD+ <=> 2,3-Dihydroxytoluene + NADH + CO2 + H+ (R05314, EC 1.3.1.68). Catalysed by dihydroxycyclohexadiene carboxylate dehydrogenase: benD.
Step 7: New starting compound: m-Methylbenzoate => 1,6-Dihydroxy-5-methylcyclohexa-2,4-dienecarboxylate. m-Methylbenzoate + NADH + Oxygen + H+ <=> 1,6-Dihydroxy-5-methylcyclohexa-2,4-dienecarboxylate + NAD+ (R05665, EC 1.14.12.-). Catalysed by benzoate/toluate 1,2-dioxygenase subunit alpha: SP68_02905; benzoate/toluate 1,2-dioxygenase subunit beta: SP68_02900; benzoate/toluate 1,2-dioxygenase reductase component: SP68_02895.
Step 8: 1,6-Dihydroxy-5-methylcyclohexa-2,4-dienecarboxylate => 2,3-Dihydroxytoluene. 1,6-Dihydroxy-5-methylcyclohexa-2,4-dienecarboxylate + NAD+ <=> 2,3-Dihydroxytoluene + CO2 + NADH + H+ (R05309, EC 1.3.1.-). Catalysed by dihydroxycyclohexadiene carboxylate dehydrogenase: benD.

## Reaction sequence 2 (genes listed for only part of it)
Step 1: trans-Cinnamate => cis-3-(3-Carboxyethenyl)-3,5-cyclohexadiene-1,2-diol. Reaction R06783. No gene is listed for this step.
Step 2: cis-3-(3-Carboxyethenyl)-3,5-cyclohexadiene-1,2-diol => trans-2,3-Dihydroxycinnamate. Reaction R06785. No gene is listed for this step.
Step 3: From the substrate of step 1: trans-Cinnamate => trans-3-Hydroxycinnamate. Reaction R06781. No gene is listed for this step.
Step 4: trans-3-Hydroxycinnamate => trans-2,3-Dihydroxycinnamate. trans-3-Hydroxycinnamate + Oxygen + NADH + H+ <=> trans-2,3-Dihydroxycinnamate + H2O + NAD+ (R06787, EC 1.14.13.127). Catalysed by 3-(3-hydroxy-phenyl)propionate hydroxylase: mhpA (SP68_04240).
Step 5: trans-2,3-Dihydroxycinnamate => 2-Hydroxy-6-ketononatrienedioate. trans-2,3-Dihydroxycinnamate + Oxygen <=> 2-Hydroxy-6-ketononatrienedioate (R06788, EC 1.13.11.16). Catalysed by 2,3-dihydroxyphenylpropionate 1,2-dioxygenase: mhpB (SP68_04235).
Step 6: 2-Hydroxy-6-ketononatrienedioate => 2-Hydroxy-2,4-pentadienoate. 2-Hydroxy-6-ketononatrienedioate + H2O <=> 2-Hydroxy-2,4-pentadienoate + Fumarate (R06789, EC 3.7.1.14). Catalysed by 2-hydroxy-6-oxonona-2,4-dienedioate hydrolase: SP68_04230.
Step 7: 2-Hydroxy-2,4-pentadienoate => 4-Hydroxy-2-oxopentanoate. 2-Hydroxy-2,4-pentadienoate + H2O <=> 4-Hydroxy-2-oxopentanoate (R02601, EC 4.2.1.80). Catalysed by 2-keto-4-pentenoate hydratase: SP68_04225.
Step 8: 4-Hydroxy-2-oxopentanoate => Acetaldehyde. Acetaldehyde + Pyruvate <=> 4-Hydroxy-2-oxopentanoate (R00750, EC 4.1.3.39). Catalysed by 4-hydroxy 2-oxovalerate aldolase: SP68_04215.
Step 9: Acetaldehyde => Acetyl-CoA. Acetaldehyde + CoA + NAD+ <=> Acetyl-CoA + NADH + H+ (R00228, EC 1.2.1.10). Catalysed by acetaldehyde dehydrogenase / alcohol dehydrogenase: SP68_04630; acetaldehyde dehydrogenase: SP68_04220.

## Reaction sequence 3
Step 1: 3,4-Dihydroxyphenylacetate => 2-Hydroxy-5-carboxymethylmuconate semialdehyde. 3,4-Dihydroxyphenylacetate + Oxygen <=> 2-Hydroxy-5-carboxymethylmuconate semialdehyde (R03303, EC 1.13.11.15). Catalysed by 3,4-dihydroxyphenylacetate 2,3-dioxygenase: SP68_18070.
Step 2: 2-Hydroxy-5-carboxymethylmuconate semialdehyde => 5-Carboxymethyl-2-hydroxymuconate. 2-Hydroxy-5-carboxymethylmuconate semialdehyde + NAD+ + H2O <=> 5-Carboxymethyl-2-hydroxymuconate + NADH + H+ (R04418, EC 1.2.1.60). Catalysed by 5-carboxymethyl-2-hydroxymuconic-semialdehyde dehydrogenase: SP68_18075.
Step 3: 5-Carboxymethyl-2-hydroxymuconate <=> 5-Carboxy-2-oxohept-3-enedioate (R04379, EC 5.3.3.10). Catalysed by 5-carboxymethyl-2-hydroxymuconate isomerase: SP68_18065.
Step 4: 5-Carboxy-2-oxohept-3-enedioate => 2-Hydroxyhepta-2,4-dienedioate. 5-Carboxy-2-oxohept-3-enedioate <=> 2-Hydroxyhepta-2,4-dienedioate + CO2 (R04380, EC 4.1.1.68). Catalysed by 5-oxopent-3-ene-1,2,5-tricarboxylate decarboxylase / 2-hydroxyhepta-2,4-diene-1,7-dioate isomerase: SP68_18080, SP68_18085.
Step 5: 2-Hydroxyhepta-2,4-dienedioate => 2-Oxohept-3-enedioate. 2-Oxohept-3-enedioate <=> 2-Hydroxyhepta-2,4-dienedioate (R04134, EC 5.3.3.-). Catalysed by 5-oxopent-3-ene-1,2,5-tricarboxylate decarboxylase / 2-hydroxyhepta-2,4-diene-1,7-dioate isomerase: SP68_18080, SP68_18085.

## Reaction sequence 4
Step 1: Catechol => cis,cis-Muconate. Catechol + Oxygen <=> cis,cis-Muconate (R00817, EC 1.13.11.1). Catalysed by catechol 1,2-dioxygenase: SP68_02910.
Step 2: cis,cis-Muconate <=> (S)-5-Oxo-2,5-dihydrofuran-2-acetate (R06989, EC 5.5.1.1). Catalysed by muconate cycloisomerase: SP68_02920.
Step 3: (S)-5-Oxo-2,5-dihydrofuran-2-acetate <=> 2-Oxo-2,3-dihydrofuran-5-acetate (R06990, EC 5.3.3.4). Catalysed by muconolactone D-isomerase: SP68_02915.
Step 4: 2-Oxo-2,3-dihydrofuran-5-acetate => 3-Oxoadipate. 2-Oxo-2,3-dihydrofuran-5-acetate + H2O <=> 3-Oxoadipate (R02991, EC 3.1.1.24). Catalysed by 3-oxoadipate enol-lactonase: SP68_01125.

## Reaction sequence 5 (genes listed for only part of it)
Step 1: p-Xylene => 4-Methylbenzyl alcohol. Reaction R05288. No gene is listed for this step.
Step 2: 4-Methylbenzyl alcohol => p-Tolualdehyde. 4-Methylbenzyl alcohol + NAD+ <=> p-Tolualdehyde + NADH + H+ (R05282, EC 1.1.1.90). Catalysed by aryl-alcohol dehydrogenase: SP68_03250.
Step 3: p-Tolualdehyde => Toluate. p-Tolualdehyde + NADP+ + H2O <=> Toluate + NADPH + H+ (R05289, EC 1.2.1.28). Catalysed by benzaldehyde dehydrogenase (NAD): SP68_03130.
Step 4: New starting compound: o-Xylene => 2-Methylbenzyl alcohol. Reaction R05442. No gene is listed for this step.
Step 5: 2-Methylbenzyl alcohol => 2-Methylbenzaldehyde. 2-Methylbenzyl alcohol + NAD+ <=> 2-Methylbenzaldehyde + NADH + H+ (R05348, EC 1.1.1.90). Catalysed by aryl-alcohol dehydrogenase: SP68_03250.
Step 6: 2-Methylbenzaldehyde => o-Toluate. 2-Methylbenzaldehyde + NADP+ + H2O <=> o-Toluate + NADPH + H+ (R05663, EC 1.2.1.28). Catalysed by benzaldehyde dehydrogenase (NAD): SP68_03130.
Step 7: New starting compound: m-Xylene => 3-Methylbenzyl alcohol. Reaction R05443. No gene is listed for this step.
Step 8: 3-Methylbenzyl alcohol => 3-Methylbenzaldehyde. 3-Methylbenzyl alcohol + NAD+ <=> 3-Methylbenzaldehyde + NADH + H+ (R05347, EC 1.1.1.90). Catalysed by aryl-alcohol dehydrogenase: SP68_03250.
Step 9: 3-Methylbenzaldehyde => m-Methylbenzoate. 3-Methylbenzaldehyde + NADP+ + H2O <=> m-Methylbenzoate + NADPH + H+ (R05664, EC 1.2.1.28). Catalysed by benzaldehyde dehydrogenase (NAD): SP68_03130.

## Reaction sequence 6 (genes listed for only part of it)
Step 1: Toluene => Benzyl alcohol. Reaction R02550. No gene is listed for this step.
Step 2: Benzyl alcohol => Benzaldehyde. Benzyl alcohol + NAD+ <=> Benzaldehyde + NADH + H+ (R01763, EC 1.1.1.90). Catalysed by aryl-alcohol dehydrogenase: SP68_03250.
Step 3: Benzaldehyde => Benzoate. Benzaldehyde + NAD+ + H2O <=> Benzoate + NADH + H+ (R01419, EC 1.2.1.28). Catalysed by benzaldehyde dehydrogenase (NAD): SP68_03130.

## Further reactions
* 2-Hydroxymuconate <=> gamma-Oxalocrotonate (R03966, EC 5.3.2.6). Catalysed by 4-oxalocrotonate tautomerase: SP68_02985, SP68_03840.
* 2-Hydroxy-5-methyl-cis,cis-muconate <=> 2-Oxo-5-methyl-cis-muconate (R05389, EC 5.3.2.6). Catalysed by 4-oxalocrotonate tautomerase: SP68_02985, SP68_03840.
* Succinate + 2-Hydroxy-2,4-pentadienoate => 2-Hydroxy-6-oxonona-2,4-diene-1,9-dioate. 2-Hydroxy-2,4-pentadienoate + Succinate <=> 2-Hydroxy-6-oxonona-2,4-diene-1,9-dioate + H2O (R02603, EC 3.7.1.14). Catalysed by 2-hydroxy-6-oxonona-2,4-dienedioate hydrolase: SP68_04230.
* 4-Methylcatechol => 3-Methyl-cis,cis-hexadienedioate. 4-Methylcatechol + Oxygen <=> 3-Methyl-cis,cis-hexadienedioate (R05299, EC 1.13.11.1). Catalysed by catechol 1,2-dioxygenase: SP68_02910.
* 3-Methyl-cis,cis-hexadienedioate <=> 3-Methylmuconolactone (R09229, EC 5.5.1.1). Catalysed by muconate cycloisomerase: SP68_02920.
* Toluate => cis-1,2-Dihydroxy-4-methylcyclohexa-3,5-diene-1-carboxylate. Toluate + Oxygen + NADPH + H+ <=> cis-1,2-Dihydroxy-4-methylcyclohexa-3,5-diene-1-carboxylate + NADP+ (R05291, EC 1.14.12.-). Catalysed by benzoate/toluate 1,2-dioxygenase subunit alpha: SP68_02905; benzoate/toluate 1,2-dioxygenase subunit beta: SP68_02900; benzoate/toluate 1,2-dioxygenase reductase component: SP68_02895.
* cis-1,2-Dihydroxy-4-methylcyclohexa-3,5-diene-1-carboxylate => 4-Methylcatechol. cis-1,2-Dihydroxy-4-methylcyclohexa-3,5-diene-1-carboxylate + NADP+ <=> 4-Methylcatechol + CO2 + NADPH + H+ (R05293, EC 1.3.1.67). Catalysed by dihydroxycyclohexadiene carboxylate dehydrogenase: benD.
* 3,4-Dihydroxybenzoate => 3-Carboxy-cis,cis-muconate. 3,4-Dihydroxybenzoate + Oxygen <=> 3-Carboxy-cis,cis-muconate (R01631, EC 1.13.11.3). Catalysed by protocatechuate 3,4-dioxygenase, alpha subunit: SP68_03270; protocatechuate 3,4-dioxygenase, beta subunit: SP68_03265.
* 3-Carboxy-cis,cis-muconate => 2-Carboxy-2,5-dihydro-5-oxofuran-2-acetate. 2-Carboxy-2,5-dihydro-5-oxofuran-2-acetate <=> 3-Carboxy-cis,cis-muconate (R03307, EC 5.5.1.2). Catalysed by 3-carboxy-cis,cis-muconate cycloisomerase: SP68_01120.
* 2-Carboxy-2,5-dihydro-5-oxofuran-2-acetate => 2-Oxo-2,3-dihydrofuran-5-acetate. 2-Carboxy-2,5-dihydro-5-oxofuran-2-acetate <=> 2-Oxo-2,3-dihydrofuran-5-acetate + CO2 (R03470, EC 4.1.1.44). Catalysed by 4-carboxymuconolactone decarboxylase: SP68_01130, SP68_01380, SP68_01705, SP68_10730, SP68_15315, SP68_24920.
* 4-Hydroxybenzoate => 3,4-Dihydroxybenzoate. 4-Hydroxybenzoate + Oxygen + NADPH + H+ <=> 3,4-Dihydroxybenzoate + NADP+ + H2O (R01298, EC 1.14.13.2). Catalysed by p-hydroxybenzoate 3-monooxygenase: SP68_18240.
* Benzoate => (1R,6S)-1,6-Dihydroxycyclohexa-2,4-diene-1-carboxylate. Benzoate + NADPH + H+ + Oxygen <=> (1R,6S)-1,6-Dihydroxycyclohexa-2,4-diene-1-carboxylate + NADP+ (R05622, EC 1.14.12.10). Catalysed by benzoate/toluate 1,2-dioxygenase subunit alpha: SP68_02905; benzoate/toluate 1,2-dioxygenase subunit beta: SP68_02900; benzoate/toluate 1,2-dioxygenase reductase component: SP68_02895.
* 3-Hydroxybenzaldehyde => 3-Hydroxybenzoate. 3-Hydroxybenzaldehyde + NAD+ + H2O <=> 3-Hydroxybenzoate + NADH + H+ (R07667, EC 1.2.1.28). Catalysed by benzaldehyde dehydrogenase (NAD): SP68_03130.
* Phenol => 4-Hydroxybenzoate. 4-Hydroxybenzoate <=> Phenol + CO2 (R01238, EC 4.1.1.61). Catalysed by vanillate/4-hydroxybenzoate decarboxylase subunit C: SP68_09670; flavin prenyltransferase: SP68_07555, SP68_09675; vanillate/4-hydroxybenzoate decarboxylase subunit D: SP68_09665.
* epsilon-Caprolactone => 6-Hydroxyhexanoic acid. epsilon-Caprolactone + H2O <=> 6-Hydroxyhexanoic acid (R03751, EC 3.1.1.17). Catalysed by gluconolactonase: SP68_14100.
* 4-Hydroxyphenylacetate => 3,4-Dihydroxyphenylacetate. 4-Hydroxyphenylacetate + Oxygen + NADH + H+ <=> 3,4-Dihydroxyphenylacetate + NAD+ + H2O (R02698, EC 1.14.14.9). Catalysed by 4-hydroxyphenylacetate 3-monooxygenase: SP68_18040; flavin reductase (NADH): SP68_18035.
* 3-(3-Hydroxyphenyl)propanoic acid => 3-(2,3-Dihydroxyphenyl)propanoate. 3-(3-Hydroxyphenyl)propanoic acid + Oxygen + NADH + H+ <=> 3-(2,3-Dihydroxyphenyl)propanoate + H2O + NAD+ (R06786, EC 1.14.13.127). Catalysed by 3-(3-hydroxy-phenyl)propionate hydroxylase: mhpA.
* 3-(2,3-Dihydroxyphenyl)propanoate => 2-Hydroxy-6-oxonona-2,4-diene-1,9-dioate. 3-(2,3-Dihydroxyphenyl)propanoate + Oxygen <=> 2-Hydroxy-6-oxonona-2,4-diene-1,9-dioate (R04376, EC 1.13.11.16). Catalysed by 2,3-dihydroxyphenylpropionate 1,2-dioxygenase: mhpB.
* 1-Hydroxymethylnaphthalene => 1-Naphthaldehyde. 1-Hydroxymethylnaphthalene + NAD+ <=> 1-Naphthaldehyde + NADH + H+ (R06917, EC 1.1.1.1). Catalysed by S-(hydroxymethyl)glutathione dehydrogenase / alcohol dehydrogenase: SP68_03285; acetaldehyde dehydrogenase / alcohol dehydrogenase: SP68_04630; alcohol dehydrogenase, propanol-preferring: SP68_02810; alcohol dehydrogenase: SP68_15170.
* (2-Naphthyl)methanol => 2-Naphthaldehyde. (2-Naphthyl)methanol + NAD+ <=> 2-Naphthaldehyde + NADH + H+ (R06927, EC 1.1.1.1). Catalysed by S-(hydroxymethyl)glutathione dehydrogenase / alcohol dehydrogenase: SP68_03285; acetaldehyde dehydrogenase / alcohol dehydrogenase: SP68_04630; alcohol dehydrogenase, propanol-preferring: SP68_02810; alcohol dehydrogenase: SP68_15170.
* 2-Fluorobenzoate => 6-Fluorocyclohexadiene-cis,cis-1,2-diol-1-carboxylate. 2-Fluorobenzoate + NADH + H+ + Oxygen <=> 6-Fluorocyclohexadiene-cis,cis-1,2-diol-1-carboxylate + NAD+ (R08101, EC 1.14.12.10). Catalysed by benzoate/toluate 1,2-dioxygenase subunit alpha: SP68_02905; benzoate/toluate 1,2-dioxygenase subunit beta: SP68_02900; benzoate/toluate 1,2-dioxygenase reductase component: SP68_02895.
* 3-Fluorobenzoate => 5-Fluorocyclohexadiene-cis,cis-1,2-diol-1-carboxylate. 3-Fluorobenzoate + NADH + H+ + Oxygen <=> 5-Fluorocyclohexadiene-cis,cis-1,2-diol-1-carboxylate + NAD+ (R08109, EC 1.14.12.10). Catalysed by benzoate/toluate 1,2-dioxygenase subunit alpha: SP68_02905; benzoate/toluate 1,2-dioxygenase subunit beta: SP68_02900; benzoate/toluate 1,2-dioxygenase reductase component: SP68_02895.
* 5-Fluorocyclohexadiene-cis,cis-1,2-diol-1-carboxylate => 4-Fluorocatechol. 5-Fluorocyclohexadiene-cis,cis-1,2-diol-1-carboxylate + NAD+ <=> 4-Fluorocatechol + NADH + CO2 + H+ (R08112, EC 1.3.1.25). Catalysed by dihydroxycyclohexadiene carboxylate dehydrogenase: benD.
* 4-Fluorobenzoate => 4-Fluorocyclohexadiene-cis,cis-1,2-diol-1-carboxylate. 4-Fluorobenzoate + NADH + H+ + Oxygen <=> 4-Fluorocyclohexadiene-cis,cis-1,2-diol-1-carboxylate + NAD+ (R08110, EC 1.14.12.10). Catalysed by benzoate/toluate 1,2-dioxygenase subunit alpha: SP68_02905; benzoate/toluate 1,2-dioxygenase subunit beta: SP68_02900; benzoate/toluate 1,2-dioxygenase reductase component: SP68_02895.
* 4-Fluorocyclohexadiene-cis,cis-1,2-diol-1-carboxylate => 4-Fluorocatechol. 4-Fluorocyclohexadiene-cis,cis-1,2-diol-1-carboxylate + NAD+ <=> 4-Fluorocatechol + NADH + CO2 + H+ (R08113, EC 1.3.1.25). Catalysed by dihydroxycyclohexadiene carboxylate dehydrogenase: benD.

The pathway described above: Degradation of aromatic compounds - Klebsiella variicola DSM 15968
KEGG pathway kvq01220
Class: Pathway map

Microorganisms are known to be capable of degrading diverse chemical substances including man-made chemicals in the environment that are mostly aromatic compounds. This diagram illustrates combination patterns of reaction modules for biodegradation of aromatic compounds, consisting of three main types of ring dihydroxylation modules, followed by meta- or ortho-cleavage modules, together with an optional preprocessing module for converting methyl group to carboxyl group on the aromatic ring.

## Modules complete in this genome
* Homoprotocatechuate degradation, homoprotocatechuate => 2-oxohept-3-enedioate (M00533)
* Trans-cinnamate degradation, trans-cinnamate => acetyl-CoA (M00545)
* Benzoate degradation, benzoate => catechol / methylbenzoate => methylcatechol (M00551)
* Catechol ortho-cleavage, catechol => 3-oxoadipate (M00568)
